MYb416 (Mvgnu/glyclact): Transport, Outer Membrane
Organism: an organism or community that the file does not name
79 reactions and 31 genes.
The model file names no subsystems; reactions are grouped by the subsystem or pathway that their identifiers have in BiGG, VMH, KEGG or MetaCyc, so a group may be only a fragment of its pathway.

- 1,4-alpha-D-glucan [extracellular space] -> 1,4-alpha-D-glucan [periplasm]. 1,4-alpha-D-glucan transport via diffusion (extracellular to periplasm) irreversible (EC 2.4.1.161), encoded by DNICLGPH_05413.
- 2,5-diketo-D-gluconate [extracellular space] <-> 2,5-diketo-D-gluconate [periplasm]. 2 5 diketo D gluconate transport via diffusion  extracellular to periplasm, no gene assigned.
- 2-Dehydro-D-gluconate [extracellular space] <-> 2-Dehydro-D-gluconate [periplasm]. Ketogluconate transport via diffusion  extracellular to periplasm, no gene assigned.
- 2-Oxobutanoate [extracellular space] <-> 2-Oxobutanoate [periplasm]. 2-oxobutanoate transport via diffusion (extracellular to periplasm), encoded by DNICLGPH_00874 or DNICLGPH_01462.
- 3-Methylbutanoic acid [extracellular space] <-> 3-Methylbutanoic acid [periplasm]. 3-methylbutanoic acid transport via diffusion (extracellular to periplasm), encoded by DNICLGPH_00874 or DNICLGPH_01462.
- 3,4-Dihydroxybenzoate [extracellular space] <-> 3,4-Dihydroxybenzoate [periplasm]. Protocatechuate outher membrane transport, no gene assigned.
- 4-aminobenzoyl-glutamate [extracellular space] <-> 4-aminobenzoyl-glutamate [periplasm]. P-aminobenzoyl glutamate transport via diffusion (extracellular to periplasm), encoded by DNICLGPH_00030 or DNICLGPH_01867 or DNICLGPH_04032.
- 4-Hydroxybenzaldehyde [extracellular space] <-> 4-Hydroxybenzaldehyde [periplasm]. 4-hydroxybenzaldehyde transport via diffusion (extracellular to periplasm), encoded by DNICLGPH_00874 or DNICLGPH_01462.
- 4-Hydroxybenzoate [extracellular space] <-> 4-Hydroxybenzoate [periplasm]. 4-Hydroxybenzoate transport (extracellular), encoded by DNICLGPH_00874 or DNICLGPH_01462.
- 6-Hydroxynicotinate [extracellular space] <-> 6-Hydroxynicotinate [periplasm]. Nicotinic acid transport, no gene assigned.
- N-Acetylneuraminate [extracellular space] <-> N-Acetylneuraminate [periplasm]. N-acetylneuraminate transport via diffusion (extracellular to periplasm), encoded by DNICLGPH_00030 or DNICLGPH_04032.
- Adenosine [extracellular space] <-> Adenosine [periplasm]. Adenosine transport via diffusion (extracellular to periplasm), encoded by DNICLGPH_04411.
- (2R,4S)-2-methyl-2,3,3,4-tetrahydroxytetrahydrofuran [extracellular space] <-> (2R,4S)-2-methyl-2,3,3,4-tetrahydroxytetrahydrofuran [periplasm]. Ai2 transport, outer membrane, encoded by DNICLGPH_00030 or DNICLGPH_01867 or DNICLGPH_04032.
- Ampicillin [extracellular space] <-> Ampicillin [periplasm]. Ampicilin transport  extracellular, no gene assigned.
- Arsenate [extracellular space] <-> Arsenate [periplasm]. Arsenate transporter (extracellular to periplasm), encoded by DNICLGPH_00874 or DNICLGPH_01462.
- Beta Alaninamide [extracellular space] <-> Beta Alaninamide [periplasm]. Beta Alaninamide transport via diffusion  extracellular to periplasm, no gene assigned.
- Butanol [extracellular space] <-> Butanol [periplasm]. Butanol transport via diffusion (extracellular to periplasm), encoded by DNICLGPH_00874 or DNICLGPH_01462.
- Benzyl alcohol [periplasm] <-> Benzyl alcohol [extracellular space]. Benzyl alcohol transport via diffusion (extraorganism to periplasm), encoded by DNICLGPH_00874 or DNICLGPH_01462.
- Benzaldehyde [periplasm] <-> Benzaldehyde [extracellular space]. Benzaldehyde transport via diffusion (Extra-organism to periplasm), encoded by DNICLGPH_00874 or DNICLGPH_01462.
- Benzoate [extracellular space] <-> Benzoate [periplasm]. Benzoate transport via diffusion (extracellular to periplasm), encoded by DNICLGPH_00874 or DNICLGPH_01462.
- L-Carnosine [extracellular space] <-> L-Carnosine [periplasm]. L Carnosine transport via diffusion  extracellular to periplasm, no gene assigned.
- Choline sulfate [extracellular space] <-> Choline sulfate [periplasm]. CHOLS LPAREN ex RPAREN, no gene assigned.
- Chloramphenicol [periplasm] + H+ [periplasm] -> Chloramphenicol [extracellular space] + H+ [cytosol]. Chloramphenicol transport via TolC system, encoded by (DNICLGPH_01004 and DNICLGPH_01005 and DNICLGPH_01006) or (DNICLGPH_02002 and DNICLGPH_02003 and DNICLGPH_05374) or (DNICLGPH_02003 and DNICLGPH_04279 and DNICLGPH_05374) or (DNICLGPH_05512 and DNICLGPH_05513 and DNICLGPH_05514).
- Creatine cytosol [extracellular space] <-> Creatine cytosol [periplasm]. Creatine transport via diffusion  extracellular to periplasm, no gene assigned.
- Chromate [extracellular space] <-> Chromate [periplasm]. Cromate transport via diffusion (extracellular to periplasm), encoded by DNICLGPH_00874 or DNICLGPH_01462.
- Copper [extracellular space] + H+ [periplasm] -> Copper [periplasm] + H+ [cytosol]. Cupper transport via ton system  extracellular, encoded by DNICLGPH_02222 and DNICLGPH_04767.
- Deoxyadenosine [extracellular space] <-> Deoxyadenosine [periplasm]. Deoxyadenosine transport via diffusion (extracellular to periplasm), encoded by DNICLGPH_04411.
- Deoxycytidine [extracellular space] <-> Deoxycytidine [periplasm]. Deoxycytidine transport via diffusion (extracellular to periplasm), encoded by DNICLGPH_04411.
- Dodecanoate (n-C12:0) [extracellular space] -> Dodecanoate (n-C12:0) [periplasm]. Fatty acid (dodecanoate) transport via facilitated irreversible diffusion (extracellular to periplasm), encoded by DNICLGPH_04172.
- D-Lysine [extracellular space] <-> D-Lysine [periplasm]. D lysine transport via diffusion  extracellular to periplasm, no gene assigned.
- Dimethyl sulfone [extracellular space] <-> Dimethyl sulfone [periplasm]. Dimethyl sulfone transport via diffusion  extracellular to periplasm, no gene assigned.
- D-Ornithine [extracellular space] <-> D-Ornithine [periplasm]. D ornithine transport via diffusion  extracellular to periplasm, no gene assigned.
- Doxorubicin [periplasm] + H+ [periplasm] -> Doxorubicin [extracellular space] + H+ [cytosol]. Doxorubicin transport via TolC system, encoded by (DNICLGPH_02002 and DNICLGPH_02003 and DNICLGPH_05374) or (DNICLGPH_02003 and DNICLGPH_04279 and DNICLGPH_05374).
- Deoxyuridine [extracellular space] <-> Deoxyuridine [periplasm]. Deoxyuridine transport via diffusion (extracellular to periplasm), encoded by DNICLGPH_04411.
- FAD [periplasm] <-> FAD [extracellular space]. FAD transport, outer membrane, encoded by DNICLGPH_00030 or DNICLGPH_01867 or DNICLGPH_04032.
- Fe(III)dicitrate [extracellular space] + H+ [periplasm] -> Fe(III)dicitrate [periplasm] + H+ [cytosol]. Ferric-dicitrate transport via ton system (extracellular), encoded by (DNICLGPH_02106 and DNICLGPH_02222 and DNICLGPH_04767) or (DNICLGPH_05188 and DNICLGPH_05343 and DNICLGPH_05344) or (DNICLGPH_00905 and DNICLGPH_01178 and DNICLGPH_02222 and DNICLGPH_05343).
- Fe-enterobactin [extracellular space] + H+ [periplasm] -> Fe-enterobactin [periplasm] + H+ [cytosol]. Fe-enterobactin transport via ton system (extracellular), encoded by (DNICLGPH_00904 and DNICLGPH_02222 and DNICLGPH_04767) or (DNICLGPH_00905 and DNICLGPH_02222 and DNICLGPH_05343) or (DNICLGPH_05188 and DNICLGPH_05343 and DNICLGPH_05344).
- Generic ferrioxamine-Fe-III [extracellular space] + H+ [periplasm] -> Generic ferrioxamine-Fe-III [periplasm] + H+ [cytosol]. Ferroxamine transport via ton system (extracellular), encoded by (DNICLGPH_00905 and DNICLGPH_02222 and DNICLGPH_05343) or (DNICLGPH_02222 and DNICLGPH_02902 and DNICLGPH_04767) or (DNICLGPH_05037 and DNICLGPH_05188 and DNICLGPH_05343 and DNICLGPH_05344).
- FMN C17H19N4O9P [periplasm] <-> FMN C17H19N4O9P [extracellular space]. FMN transport, outer membrane, encoded by DNICLGPH_00030 or DNICLGPH_01867 or DNICLGPH_04032.
- Fusidic acid [periplasm] + H+ [periplasm] -> Fusidic acid [extracellular space] + H+ [cytosol]. Fusidic acid transport via TolC system, encoded by (DNICLGPH_02002 and DNICLGPH_02003 and DNICLGPH_05374) or (DNICLGPH_02003 and DNICLGPH_04279 and DNICLGPH_05374).
- Glycylglycine [extracellular space] <-> Glycylglycine [periplasm]. L Glycinylglycine transport via diffusion  extracellular to periplasm, no gene assigned.
- Guanine [extracellular space] <-> Guanine [periplasm]. Guanine transport via diffusion (extracellular to periplasm), encoded by DNICLGPH_00874 or DNICLGPH_01462 or DNICLGPH_04411.
- Bicarbonate [extracellular space] <-> Bicarbonate [periplasm]. Bicarbonate transport via diffusion (extracellular to periplasm), no gene assigned.
- Hexadecanoate (n-C16:0) [extracellular space] -> Hexadecanoate (n-C16:0) [periplasm]. Hexadecanoate transport via facilitated irreversible diffusion (extracellular to periplasm), encoded by DNICLGPH_04172.
- Hexadecenoate (n-C16:1) [extracellular space] -> Hexadecenoate (n-C16:1) [periplasm]. Hexadecenoate transport via facilitated irreversible diffusion (extracellular to periplasm), encoded by DNICLGPH_04172.
- 4-Hydroxyphenylacetate [extracellular space] <-> 4-Hydroxyphenylacetate [periplasm]. 4-hydroxyphenylacetate transport via diffusion (extracellular to periplasm), encoded by DNICLGPH_00030 or DNICLGPH_01867 or DNICLGPH_04032.
- Isobutyrate [extracellular space] <-> Isobutyrate [periplasm]. Isobutyrate transport via diffusion (extracellular to periplasm), encoded by DNICLGPH_00874 or DNICLGPH_01462.
- Indole 3 acetate [periplasm] <-> Indole 3 acetate [extracellular space]. Indole 3 acetate transport  exterior, no gene assigned.
- Inosine [extracellular space] <-> Inosine [periplasm]. Inosine transport via diffusion (extracellular to periplasm), encoded by DNICLGPH_04411.
- L-Cysteate [extracellular space] <-> L-Cysteate [periplasm]. L-cysteate transport via ABC system  (extracellular to periplasm), encoded by DNICLGPH_00874 or DNICLGPH_01462.
- Leucylleucine [extracellular space] <-> Leucylleucine [periplasm]. Leucylleucine transport via diffusion  extracellular to periplasm, no gene assigned.
- Linoleic acid (all cis C18:2) n-6 [extracellular space] -> Linoleic acid (all cis C18:2) n-6 [periplasm]. Linoleic acid  n C182  transport periplasm, no gene assigned.
- Maltohexaose [extracellular space] -> Maltohexaose [periplasm]. Maltohexaose transport via diffusion (extracellular to periplasm) irreversible, encoded by DNICLGPH_05413.
- Maltopentaose [extracellular space] -> Maltopentaose [periplasm]. MaltopentaoseMaltotriose transport via diffusion (extracellular to periplasm) irreversible, encoded by DNICLGPH_05413.
- Maltotriose [extracellular space] -> Maltotriose [periplasm]. Maltotriose transport via diffusion (extracellular to periplasm) irreversible, encoded by DNICLGPH_05413.
- Maltotetraose [extracellular space] -> Maltotetraose [periplasm]. MaltotetraoseMaltotriose transport via diffusion (extracellular to periplasm) irreversible, encoded by DNICLGPH_05413.
- Maltose [extracellular space] -> Maltose [periplasm]. MaltoseMaltotriose transport via diffusion (extracellular to periplasm) irreversible, encoded by DNICLGPH_05413.
- 1-O-methyl-Beta-D-glucuronate [extracellular space] <-> 1-O-methyl-Beta-D-glucuronate [periplasm]. 1-O-methyl-Beta-D-glucuronate via diffusion (extracellular), encoded by DNICLGPH_00030 or DNICLGPH_01867 or DNICLGPH_04032.
- M-Xylene [extracellular space] <-> M-Xylene [periplasm]. M xylene  outer membrane porin transport, no gene assigned.
- Nitrogen [extracellular space] <-> Nitrogen [periplasm]. Nitrogen exchange, diffusion (extra-organism to periplasm), encoded by DNICLGPH_00874 or DNICLGPH_01462.
- Octadecanoate (n-C18:0) [extracellular space] -> Octadecanoate (n-C18:0) [periplasm]. Octadecanoate transport via facilitated irreversible diffusion (extracellular to periplasm), encoded by DNICLGPH_04172.
- Octadecenoate (n-C18:1) [extracellular space] -> Octadecenoate (n-C18:1) [periplasm]. Octadecenoate (n-C18:1) transport via facilitated irreversible diffusion (extracellular to periplasm), encoded by DNICLGPH_04172.
- Oxalate [extracellular space] <-> Oxalate [periplasm]. Oxalate:Formate antiporter (extracellular to periplasm), encoded by DNICLGPH_00874 or DNICLGPH_01462.
- Pentanesulfonate [extracellular space] <-> Pentanesulfonate [periplasm]. Pentasulfonate transport via diffusion  extracellular to periplasm, no gene assigned.
- Diphosphate [extracellular space] <-> Diphosphate [periplasm]. Diphosphate transporter  periplasm, no gene assigned.
- Pentanoate [extracellular space] <-> Pentanoate [periplasm]. Pentanoate transport via diffusion (extracellular to periplasm), encoded by DNICLGPH_00874 or DNICLGPH_01462.
- P-methyltoluene [extracellular space] <-> P-methyltoluene [periplasm]. P xylene  outer membrane porin transport, no gene assigned.
- H+ [periplasm] + Salmochelin-S4-Fe-III [extracellular space] -> H+ [cytosol] + Salmochelin-S4-Fe-III [periplasm]. Salmochelin S4 Fe III transport via ton system extracellular, encoded by (DNICLGPH_05188 and DNICLGPH_05343 and DNICLGPH_05344) or (DNICLGPH_01689 and DNICLGPH_05188 and DNICLGPH_05343 and DNICLGPH_05344).
- H+ [periplasm] + Siroheme [extracellular space] -> H+ [cytosol] + Siroheme [periplasm]. Siroheme ton dependend transport system  extracellular to periplasm, encoded by DNICLGPH_02222 and DNICLGPH_03532 and DNICLGPH_04767.
- 2 4 6 Trinitrotoluene [extracellular space] -> 2 4 6 Trinitrotoluene [periplasm]. Trinitrotoluene transport via diffusion  extracellular to periplasm  irreversible, no gene assigned.
- Toluene [extracellular space] <-> Toluene [periplasm]. Toluene  outer membrane porin transport, encoded by DNICLGPH_00874 or DNICLGPH_01462.
- Tetradecanoate (n-C14:0) [extracellular space] -> Tetradecanoate (n-C14:0) [periplasm]. Tetradecanoate transport via facilitated irreversible diffusion (extracellular to periplasm), encoded by DNICLGPH_04172.
- Tetradecenoate (n-C14:1) [extracellular space] -> Tetradecenoate (n-C14:1) [periplasm]. Tetradecenoate transport via facilitated irreversible diffusion (extracellular to periplasm), encoded by DNICLGPH_04172.
- H+ [periplasm] + Tetracycline [periplasm] -> H+ [cytosol] + Tetracycline [extracellular space]. Tetracycline transport via TolC system, encoded by (DNICLGPH_01004 and DNICLGPH_01005 and DNICLGPH_01006) or (DNICLGPH_02002 and DNICLGPH_02003 and DNICLGPH_05374) or (DNICLGPH_02003 and DNICLGPH_04279 and DNICLGPH_05374) or (DNICLGPH_05512 and DNICLGPH_05513 and DNICLGPH_05514).
- Uridine [extracellular space] <-> Uridine [periplasm]. Uridine transport via diffusion (extracellular to periplasm), encoded by DNICLGPH_04411.
- Novobiocin [extracellular space] <-> Novobiocin [periplasm]. Novobiocin transport via diffusion (extracellular to periplasm), spontaneous (no gene).
- H+ [periplasm] + Novobiocin [periplasm] -> H+ [cytosol] + Novobiocin [extracellular space]. Novobiocin transport via TolC system, encoded by (DNICLGPH_02002 and DNICLGPH_02003 and DNICLGPH_05374) or (DNICLGPH_02003 and DNICLGPH_04279 and DNICLGPH_05374).
- Protoheme [periplasm] -> Protoheme [extracellular space]. Protoheme transport irreversible out via diffusion (periplasm to extracellular), no gene assigned.
- H+ [periplasm] + Protoheme [extracellular space] -> H+ [cytosol] + Protoheme [periplasm]. Heme ton dependend transport system  extracellular to periplasm, encoded by DNICLGPH_02222 and DNICLGPH_03532 and DNICLGPH_04767.

Genes: DNICLGPH_05413, DNICLGPH_00874, DNICLGPH_01462, DNICLGPH_00030, DNICLGPH_01867, DNICLGPH_04032, DNICLGPH_04411, DNICLGPH_01004, DNICLGPH_01005, DNICLGPH_01006, DNICLGPH_02002, DNICLGPH_02003, DNICLGPH_05374, DNICLGPH_04279, DNICLGPH_05512, DNICLGPH_05513, DNICLGPH_05514, DNICLGPH_02222, DNICLGPH_04767, DNICLGPH_04172, DNICLGPH_02106, DNICLGPH_05188, DNICLGPH_05343, DNICLGPH_05344, DNICLGPH_00905, DNICLGPH_01178, DNICLGPH_00904, DNICLGPH_02902, DNICLGPH_05037, DNICLGPH_03532, DNICLGPH_01689